formate assimilation into 5,10-methylenetetrahydrofolate in an organism or community that the file does not name
Subsystem of R_bromii_L263 (cumbof/muODE), a genome-scale metabolic model of an organism or community that the file does not name. It holds 3 reactions and 2 genes.

- ATP + Formate + Tetrahydrofolate -> Phosphate + ADP + 10-Formyltetrahydrofolate in the cytosol. Formate:tetrahydrofolate ligase (ADP-forming) (EC 6.3.4.3), encoded by NZ_DS480316_1_76.
- H2O + 5-10-Methenyltetrahydrofolate <-> H+ + 10-Formyltetrahydrofolate in the cytosol. 5,10-Methenyltetrahydrofolate 5-hydrolase(decyclizing) (EC 3.5.4.9), encoded by NZ_DS480316_1_77.
- NADP + 5-10-Methylenetetrahydrofolate <-> NADPH + 5-10-Methenyltetrahydrofolate in the cytosol. 5,10-methylenetetrahydrofolate:NADP+ oxidoreductase (EC 1.5.1.5), encoded by NZ_DS480316_1_77.

Genes: NZ_DS480316_1_76, NZ_DS480316_1_77